Path2Models BMID000000141420: Benzoxazinoid biosynthesis
Organism: Pseudonocardia dioxanivorans (strain ATCC 55486 / DSM 44775 / JCM 13855 / CB1190)
1 reaction and 3 genes.
The model assigns no subsystems; reactions are grouped by the KEGG pathway of their KEGG reaction, so a group may be only a fragment of its pathway. Arrows are two-way because the pipeline did not curate directions.

1. (1S,2R)-1-C-(indol-3-yl)glycerol 3-phosphate D-glyceraldehyde-3-phosphate-lyase (MNXR5141_i), EC 4.1.2.8, 4.2.1.20
   indole + D-glyceraldehyde 3-phosphate <=> (1S,2R)-1-C-(indol-3-yl)glycerol 3-phosphate(2-)  (intracellular)
   Genes: Psed_2866 or MetaCyc_GHMF_2900_MONOMER or MetaCyc_GHMF_2901_MONOMER

Genes: Psed_2866, MetaCyc_GHMF_2900_MONOMER, MetaCyc_GHMF_2901_MONOMER